One subsystem of EMBL GEMs Halomonas pantelleriensis AAP, a genome-scale metabolic model of Halomonas pantelleriensis AAP: 19 reactions and 19 genes.
The model file names no subsystems; reactions are grouped by the subsystem or pathway that their identifiers have in BiGG, VMH, KEGG or MetaCyc, so a group may be only a fragment of its pathway.

reaction | equation | compartment | EC | gene rule | PMID
3-hydroxyisobutyryl-CoA hydrolase | H2O + (S)-3-Hydroxyisobutyryl-CoA -> CoA + H+ + 3-Hydroxy-2-methylpropanoate | cytosol | 3.1.2.4 | - | -
3-hydroxyisobutyrate dehydrogenase | NAD+ + 3-Hydroxy-2-methylpropanoate -> H+ + NADH + (S)-Methylmalonate semialdehyde | cytosol | 1.1.1.35 | WP_089659967.1 | -
Acetolactate synthase | H+ + 2 Pyruvate -> (S)-2-Acetolactate + CO2 | cytosol | 2.2.1.6 | WP_089659746.1 and WP_089659748.1 | -
Ketol-acid reductoisomerase (2,3-dihydroxy-3-methylbutanoate) | (R)-2,3-Dihydroxy-3-methylbutanoate + NADP+ <-> (S)-2-Acetolactate + H+ + NADPH | cytosol | 1.1.1.86 | WP_089659752.1 | -
Acyl CoA dehydrogenase  isobutyryl CoA | O2 + 2 Isobutyryl-CoA -> 2 H2O + 2 2-Methylprop-2-enoyl-CoA | cytosol | 1.3.99.2 | WP_089658339.1 | -
Dihydroxy-acid dehydratase (2,3-dihydroxy-3-methylbutanoate) | (R)-2,3-Dihydroxy-3-methylbutanoate -> 3-Methyl-2-oxobutanoate + H2O | cytosol | 4.2.1.9 | WP_089657060.1 or WP_089657457.1 or WP_089659957.1 or WP_089659959.1 or WP_089660087.1 | -
2-isopropylmalate synthase | 3-Methyl-2-oxobutanoate + Acetyl-CoA + H2O -> 3-Carboxy-3-hydroxy-4-methylpentanoate + CoA + H+ | cytosol | 2.3.3.13 | WP_089657146.1 | -
2-isopropylmalate hydratase | 2-Isopropylmaleate + H2O <-> 3-Carboxy-3-hydroxy-4-methylpentanoate | cytosol | 4.2.1.33 | WP_089656535.1 or (WP_089656533.1 and WP_089656535.1) or (WP_089660140.1 and WP_089660142.1) | -
Valine transaminase | 2-Oxoglutarate + L-Valine <-> 3-Methyl-2-oxobutanoate + L-Glutamate | cytosol | 2.6.1.6 | WP_089658158.1 or WP_089659246.1 | -
Isoleucine transaminase | 2-Oxoglutarate + L-Isoleucine <-> (S)-3-Methyl-2-oxopentanoate + L-Glutamate | cytosol | 2.6.1.42 | WP_089658158.1 or WP_089659246.1 | -
Leucine transaminase | 2-Oxoglutarate + L-Leucine <-> 4-Methyl-2-oxopentanoate + L-Glutamate | cytosol | 2.6.1.67 | WP_089659246.1 | -
Leucine transaminase (irreversible) | 4-Methyl-2-oxopentanoate + L-Glutamate -> 2-Oxoglutarate + L-Leucine | cytosol | 2.6.1.67 | WP_089658158.1 | -
3-isopropylmalate dehydrogenase | 3-Carboxy-2-hydroxy-4-methylpentanoate + NAD+ -> 3-Carboxy-4-methyl-2-oxopentanoate + H+ + NADH | cytosol | 1.1.1.85 | WP_089660138.1 | -
2-Oxo-4-methyl-3-carboxypentanoate decarboxylation | 3-Carboxy-4-methyl-2-oxopentanoate + H+ -> 4-Methyl-2-oxopentanoate + CO2 | cytosol | 1.1.1.85 | none (spontaneous) | -
3-isopropylmalate dehydratase | 3-Carboxy-2-hydroxy-4-methylpentanoate <-> 2-Isopropylmaleate + H2O | cytosol | 4.2.1.33 | WP_089656535.1 or (WP_089656533.1 and WP_089656535.1) or (WP_089660140.1 and WP_089660142.1) | -
L-threonine deaminase | L-Threonine -> 2-Oxobutanoate + Ammonium | cytosol | 4.3.1.19 | WP_089658040.1 | -
2-aceto-2-hydroxybutanoate synthase | 2-Oxobutanoate + H+ + Pyruvate -> (S)-2-Aceto-2-hydroxybutanoate + CO2 | cytosol | 2.2.1.6 | WP_089659746.1 and WP_089659748.1 | -
Ketol-acid reductoisomerase (2-Acetolactate) | (S)-2-Aceto-2-hydroxybutanoate + H+ + NADPH <-> (R)-2,3-Dihydroxy-3-methylpentanoate + NADP+ | cytosol | 1.1.1.86 | WP_089659752.1 | -
Dihydroxy-acid dehydratase (2,3-dihydroxy-3-methylpentanoate) | (R)-2,3-Dihydroxy-3-methylpentanoate -> (S)-3-Methyl-2-oxopentanoate + H2O | cytosol | 4.2.1.9 | WP_089657060.1 or WP_089657457.1 or WP_089659957.1 or WP_089659959.1 or WP_089660087.1 | -

Subsystem: Valine, leucine, and isoleucine metabolism